# Mismatch repair - Paenibacillus sp. FSL R5-0912
KEGG pathway paeq03430
Organism: Paenibacillus sp. FSL R5-0912 (Prokaryotes > Bacteria > Bacilli > Paenibacillus)
Genes are placed on KEGG's reference pathway by orthology. The organism may not use every step.
Class: Genetic Information Processing > Replication and repair

Genes:
* R50912_19110: DNA mismatch repair protein MutS [K03555]
* R50912_09385: recombination and DNA strand exchange inhibitor protein [K07456]
* R50912_34050: DNA mismatch repair protein MutS [K07456]
* R50912_19105: DNA mismatch repair protein MutL [K03572]
* R50912_01830: ATP-dependent DNA helicase UvrD [K03657; EC 5.6.2.4]
* R50912_07590: hypothetical protein [K03657; EC 5.6.2.4]
* R50912_13575: helicase [K03657; EC 5.6.2.4]
* R50912_15160: helicase [K03657; EC 5.6.2.4]
* R50912_26335: helicase UvrD [K03657; EC 5.6.2.4]
* R50912_31050: ATP-dependent DNA helicase PcrA [K03657; EC 5.6.2.4]
* R50912_22755: exodeoxyribonuclease VII large subunit [K03601; EC 3.1.11.6]
* R50912_22750: exodeoxyribonuclease VII small subunit [K03602; EC 3.1.11.6]
* R50912_26395: single-stranded DNA exonuclease [K07462; EC 3.1.-.-]
* R50912_34065: single-stranded DNA-binding protein [K03111]
* R50912_10905: DNA polymerase III subunit alpha [K02337; EC 2.7.7.7]
* polC (R50912_19815): DNA polymerase III PolC [K03763; EC 2.7.7.7]
* R50912_00015: DNA polymerase III subunit beta [K02338; EC 2.7.7.7]
* R50912_00610: DNA polymerase III subunit gamma/tau [K02343; EC 2.7.7.7]
* R50912_25970: DNA polymerase III subunit delta [K02340; EC 2.7.7.7]
* R50912_00105: ATPase [K02341; EC 2.7.7.7]
* R50912_12415: DNA polymerase III subunit epsilon [K02342; EC 2.7.7.7]
* R50912_31045: NAD-dependent DNA ligase LigA [K01972; EC 6.5.1.2]
* R50912_11135: hypothetical protein [K06223; EC 2.1.1.72]
